One subsystem of ecModel_batch (SysBioChalmers/EnzymeConstrained_humanModels), a genome-scale metabolic model of Homo sapiens: 3089 reactions and 315 genes (part 2 of 13).

250. (No3)
   4.6296e-05 prot_Q01469 [extracellular] + pmet_HMR_0266 [extracellular] => elaidate [cytosol]
   Genes: FABP5

251. (No4)
   4.6296e-05 prot_Q6P1M0 [extracellular] + pmet_HMR_0266 [extracellular] => elaidate [cytosol]
   Genes: SLC27A4

252. (arm)
   EPA => pmet_HMR_0360  (extracellular)
   Genes: SLC27A1 or SLC27A3 or FABP5 or SLC27A4

253. (No1)
   4.6296e-05 prot_Q6PCB7 [extracellular] + pmet_HMR_0360 [extracellular] => EPA [cytosol]
   Genes: SLC27A1

254. HMR 0363
   ATP [cytosol] + EPA [cytosol] + H2O [cytosol] => ADP [cytosol] + EPA [extracellular] + Pi [cytosol]
   Genes: ABCA1

255. HMR_2575
   EPA [cytosol] => EPA [peroxisome]

256. (reversible)
   EPA [peroxisome] => EPA [cytosol]

257. HMR_2564
   EPA [cytosol] => EPA [nucleus]

258. (reversible)
   EPA [nucleus] => EPA [cytosol]

259. (No1)
   EPA [cytosol] + H+ [cytosol] + NADPH [cytosol] + O2 [cytosol] + 5.2659e-08 prot_P35354 [extracellular] => (18R)-HEPE [cytosol] + H2O [cytosol] + NADP+ [cytosol]
   Genes: PTGS2

260. Transport (ATP-Dependent) into Extracellular Space, EC 3.6.3.44
   (18R)-HEPE [cytosol] + ATP [cytosol] + H2O [cytosol] => ADP [cytosol] + H+ [cytosol] + Pi [cytosol] + (18R)-HEPE [extracellular]
   Genes: ABCC1 or ABCC4

261. (No2)
   4.6296e-05 prot_Q5K4L6 [extracellular] + pmet_HMR_0360 [extracellular] => EPA [cytosol]
   Genes: SLC27A3

262. (No3)
   4.6296e-05 prot_Q01469 [extracellular] + pmet_HMR_0360 [extracellular] => EPA [cytosol]
   Genes: FABP5

263. (No4)
   4.6296e-05 prot_Q6P1M0 [extracellular] + pmet_HMR_0360 [extracellular] => EPA [cytosol]
   Genes: SLC27A4

264. (arm)
   gamma-linolenate => pmet_HMR_0400  (extracellular)
   Genes: SLC27A1 or SLC27A3 or FABP5 or SLC27A4

265. (No1)
   4.6296e-05 prot_Q6PCB7 [extracellular] + pmet_HMR_0400 [extracellular] => gamma-linolenate [cytosol]
   Genes: SLC27A1

266. HMR_0403
   ATP [cytosol] + gamma-linolenate [cytosol] + H2O [cytosol] => ADP [cytosol] + gamma-linolenate [extracellular] + Pi [cytosol]
   Genes: ABCA1

267. ATP-Binding Cassette (ABC) Tcdb:3.A.1.211.1
   ATP [cytosol] + gamma-linolenate [cytosol] + H2O [cytosol] => ADP [cytosol] + gamma-linolenate [extracellular] + H+ [cytosol] + Pi [cytosol]
   Genes: ABCA1

268. (No2)
   4.6296e-05 prot_Q5K4L6 [extracellular] + pmet_HMR_0400 [extracellular] => gamma-linolenate [cytosol]
   Genes: SLC27A3

269. (No3)
   4.6296e-05 prot_Q01469 [extracellular] + pmet_HMR_0400 [extracellular] => gamma-linolenate [cytosol]
   Genes: FABP5

270. (No4)
   4.6296e-05 prot_Q6P1M0 [extracellular] + pmet_HMR_0400 [extracellular] => gamma-linolenate [cytosol]
   Genes: SLC27A4

271. (arm)
   henicosanoic acid => pmet_HMR_0308  (extracellular)
   Genes: SLC27A1 or SLC27A3 or FABP5 or SLC27A4

272. (No1)
   4.6296e-05 prot_Q6PCB7 [extracellular] + pmet_HMR_0308 [extracellular] => henicosanoic acid [cytosol]
   Genes: SLC27A1

273. HMR 0311
   ATP [cytosol] + H2O [cytosol] + henicosanoic acid [cytosol] => ADP [cytosol] + henicosanoic acid [extracellular] + Pi [cytosol]
   Genes: ABCA1

274. (No2)
   4.6296e-05 prot_Q5K4L6 [extracellular] + pmet_HMR_0308 [extracellular] => henicosanoic acid [cytosol]
   Genes: SLC27A3

275. (No3)
   4.6296e-05 prot_Q01469 [extracellular] + pmet_HMR_0308 [extracellular] => henicosanoic acid [cytosol]
   Genes: FABP5

276. (No4)
   4.6296e-05 prot_Q6P1M0 [extracellular] + pmet_HMR_0308 [extracellular] => henicosanoic acid [cytosol]
   Genes: SLC27A4

277. (arm)
   lauric acid => pmet_HMR_0187  (extracellular)
   Genes: SLC27A1 or SLC27A3 or FABP5 or SLC27A4

278. (No1)
   4.6296e-05 prot_Q6PCB7 [extracellular] + pmet_HMR_0187 [extracellular] => lauric acid [cytosol]
   Genes: SLC27A1

279. (arm)
   ATP + H2O + lauric acid => pmet_HMR_0190  (cytosol)
   Genes: CA2 or NAE1 or ABCA1 or AP1G1 or CA5B or CA13

280. (No1)
   6.6138e-11 prot_P00918 [extracellular] + pmet_HMR_0190 [cytosol] => ADP [cytosol] + lauric acid [extracellular] + Pi [cytosol]
   Genes: CA2

281. (No2)
   6.6138e-11 prot_Q13564 [extracellular] + pmet_HMR_0190 [cytosol] => ADP [cytosol] + lauric acid [extracellular] + Pi [cytosol]
   Genes: NAE1

282. (No3)
   6.6138e-11 prot_O95477 [extracellular] + pmet_HMR_0190 [cytosol] => ADP [cytosol] + lauric acid [extracellular] + Pi [cytosol]
   Genes: ABCA1

283. (No4)
   pmet_HMR_0190 [cytosol] + 6.6138e-11 prot_O43747 [extracellular] => ADP [cytosol] + lauric acid [extracellular] + Pi [cytosol]
   Genes: AP1G1

284. (No5)
   6.6138e-11 prot_Q9Y2D0 [extracellular] + pmet_HMR_0190 [cytosol] => ADP [cytosol] + lauric acid [extracellular] + Pi [cytosol]
   Genes: CA5B

285. (No6)
   6.6138e-11 prot_Q8N1Q1 [extracellular] + pmet_HMR_0190 [cytosol] => ADP [cytosol] + lauric acid [extracellular] + Pi [cytosol]
   Genes: CA13

286. (No2)
   4.6296e-05 prot_Q5K4L6 [extracellular] + pmet_HMR_0187 [extracellular] => lauric acid [cytosol]
   Genes: SLC27A3

287. (No3)
   4.6296e-05 prot_Q01469 [extracellular] + pmet_HMR_0187 [extracellular] => lauric acid [cytosol]
   Genes: FABP5

288. (No4)
   4.6296e-05 prot_Q6P1M0 [extracellular] + pmet_HMR_0187 [extracellular] => lauric acid [cytosol]
   Genes: SLC27A4

289. (arm)
   lignocerate => pmet_HMR_0330  (extracellular)
   Genes: SLC27A1 or SLC27A3 or FABP5 or SLC27A4

290. (No1)
   4.6296e-05 prot_Q6PCB7 [extracellular] + pmet_HMR_0330 [extracellular] => lignocerate [cytosol]
   Genes: SLC27A1

291. HMR_0335
   ATP [cytosol] + H2O [cytosol] + lignocerate [cytosol] => ADP [cytosol] + lignocerate [extracellular] + Pi [cytosol]
   Genes: ABCA1

292. (arm)
   lignocerate + Na+ => pmet_HMR_8946  (extracellular)
   Genes: SLC27A1 or SLC27A3 or SLC27A4

293. (No1)
   4.6296e-05 prot_Q6PCB7 [extracellular] + pmet_HMR_8946 [extracellular] => lignocerate [cytosol] + Na+ [cytosol]
   Genes: SLC27A1

294. ATP-Binding Cassette (ABC) Tcdb:3.A.1.211.1
   ATP [cytosol] + H2O [cytosol] + lignocerate [cytosol] => ADP [cytosol] + H+ [cytosol] + lignocerate [extracellular] + Pi [cytosol]
   Genes: ABCA1

295. Lignocerate Transport by FATP (arm)
   ATP [cytosol] + CoA [cytosol] + lignocerate [extracellular] => pmet_LGNCFATPtc [cytosol]
   Genes: SLC27A1 or SLC27A2

296. Lignocerate Transport by FATP (No1)
   4.6296e-05 prot_Q6PCB7 [extracellular] + pmet_LGNCFATPtc [cytosol] => AMP [cytosol] + PPi [cytosol] + tetracosanoyl-CoA [cytosol]
   Genes: SLC27A1

297. HMR_3019
   tetracosanoyl-CoA [cytosol] => tetracosanoyl-CoA [peroxisome]
   Genes: ABCD1

298. (reversible)
   tetracosanoyl-CoA [peroxisome] => tetracosanoyl-CoA [cytosol]
   Genes: ABCD1

299. Transport of Lignocericyl Coenzyme A from Cytosol to Peroxisome.
   ATP [cytosol] + H2O [cytosol] + tetracosanoyl-CoA [cytosol] => ADP [cytosol] + H+ [cytosol] + Pi [cytosol] + tetracosanoyl-CoA [peroxisome]
   Genes: ABCD1 and ABCD2

300. Lignocerate Transport by FATP (No2)
   0.0095785 prot_O14975 [extracellular] + pmet_LGNCFATPtc [cytosol] => AMP [cytosol] + PPi [cytosol] + tetracosanoyl-CoA [cytosol]
   Genes: SLC27A2

301. (No2)
   4.6296e-05 prot_Q5K4L6 [extracellular] + pmet_HMR_8946 [extracellular] => lignocerate [cytosol] + Na+ [cytosol]
   Genes: SLC27A3

302. (No3)
   4.6296e-05 prot_Q6P1M0 [extracellular] + pmet_HMR_8946 [extracellular] => lignocerate [cytosol] + Na+ [cytosol]
   Genes: SLC27A4

303. (No2)
   4.6296e-05 prot_Q5K4L6 [extracellular] + pmet_HMR_0330 [extracellular] => lignocerate [cytosol]
   Genes: SLC27A3

304. (No3)
   4.6296e-05 prot_Q01469 [extracellular] + pmet_HMR_0330 [extracellular] => lignocerate [cytosol]
   Genes: FABP5

305. (No4)
   4.6296e-05 prot_Q6P1M0 [extracellular] + pmet_HMR_0330 [extracellular] => lignocerate [cytosol]
   Genes: SLC27A4

306. (arm)
   linoleate => pmet_HMR_0396  (extracellular)
   Genes: SLC27A1 or SLC27A3 or FABP5 or SLC27A4

307. (No1)
   4.6296e-05 prot_Q6PCB7 [extracellular] + pmet_HMR_0396 [extracellular] => linoleate [cytosol]
   Genes: SLC27A1

308. HMR_0399
   ATP [cytosol] + H2O [cytosol] + linoleate [cytosol] => ADP [cytosol] + linoleate [extracellular] + Pi [cytosol]
   Genes: ABCA1

309. Uptake of Linoleic Acid (No1)
   ATP [cytosol] + CoA [cytosol] + linoleate [extracellular] + 4.6296e-05 prot_Q6P1M0 [extracellular] => AMP [cytosol] + linoleoyl-CoA [cytosol] + PPi [cytosol]
   Genes: SLC27A4

310. HMR_3013
   ATP [cytosol] + H2O [cytosol] + linoleoyl-CoA [cytosol] => ADP [cytosol] + linoleoyl-CoA [peroxisome] + Pi [cytosol]
   Genes: IDH3G or ABCD1 or SSR4 or BCAP31

311. ATP-Binding Cassette (ABC) Tcdb:3.A.1.203.3
   ATP [cytosol] + H2O [cytosol] + linoleoyl-CoA [cytosol] => ADP [cytosol] + H+ [cytosol] + linoleoyl-CoA [peroxisome] + Pi [cytosol]
   Genes: ABCD1

312. ATP-Binding Cassette (ABC) Tcdb:3.A.1.211.1, EC 1.3.3.6
   ATP [cytosol] + H2O [cytosol] + linoleate [cytosol] => ADP [cytosol] + H+ [cytosol] + linoleate [extracellular] + Pi [cytosol]
   Genes: ABCA1

313. (No2)
   4.6296e-05 prot_Q5K4L6 [extracellular] + pmet_HMR_0396 [extracellular] => linoleate [cytosol]
   Genes: SLC27A3

314. (No3)
   4.6296e-05 prot_Q01469 [extracellular] + pmet_HMR_0396 [extracellular] => linoleate [cytosol]
   Genes: FABP5

315. (No4)
   4.6296e-05 prot_Q6P1M0 [extracellular] + pmet_HMR_0396 [extracellular] => linoleate [cytosol]
   Genes: SLC27A4

316. HMR 0019
   cholesterol-ester pool [extracellular] => cholesterol-ester pool [lysosome]
   Genes: SCARB1

317. HMR 3597
   cholesterol-ester pool [lysosome] => cholesterol-ester pool [endoplasmic reticulum]

318. HMR_0440
   phytanic acid [extracellular] => phytanic acid [cytosol]

319. HMR_1082
   leukotriene C4 [cytosol] => leukotriene C4 [extracellular]
   Genes: ABCC1

320. HMR_3858
   D-lactate [extracellular] + H+ [extracellular] => D-lactate [cytosol] + H+ [cytosol]
   Genes: SLC16A6 or SLC16A7 or SLC16A3 or SLC16A1

321. HMR_8513
   D-lactate [cytosol] + H+ [cytosol] => D-lactate [mitochondria] + H+ [mitochondria]
   Genes: SLC16A1

322. (reversible)
   D-lactate [mitochondria] + H+ [mitochondria] => D-lactate [cytosol] + H+ [cytosol]
   Genes: SLC16A1

323. HMR_4721
   Na+ [extracellular] + pantothenate [extracellular] => Na+ [cytosol] + pantothenate [cytosol]
   Genes: SLC5A6

324. HMR_4873
   NH3 [cytosol] => NH3 [extracellular]
   Genes: RHAG

325. HMR_4885
   H2O [cytosol] => H2O [extracellular]
   Genes: AQP3 or AQP7B

326. HMR_4896
   O2 [cytosol] => O2 [extracellular]

327. HMR_4911
   3 Na+ [extracellular] + 2 Pi [extracellular] => 3 Na+ [cytosol] + 2 Pi [cytosol]
   Genes: SLC20A1 or SLC20A2

328. HMR_4912
   2 Na+ [extracellular] + Pi [extracellular] => 2 Na+ [cytosol] + Pi [cytosol]
   Genes: SLC20A1 or SLC20A2

329. HMR_4919
   CO2 [cytosol] => CO2 [extracellular]

330. HMR_4996
   glucosamine [extracellular] => glucosamine [cytosol]
   Genes: SLC2A1

331. HMR_5021
   ascorbate [extracellular] + Na+ [extracellular] => ascorbate [cytosol] + Na+ [cytosol]
   Genes: SLC23A2

332. HMR_5237
   LDL remnant [extracellular] => LDL remnant [lysosome]

333. HMR_5246
   chylomicron remnant [extracellular] => chylomicron remnant [lysosome]
   Genes: LDLR

334. HMR_5303
   ATP [cytosol] => ATP [extracellular]

335. HMR_5328
   aspartate [extracellular] + Na+ [extracellular] => aspartate [cytosol] + Na+ [cytosol]
   Genes: SLC1A3 or SLC1A1 or SLC25A20

336. (reversible)
   3-sulfinoalanine [mitochondria] + aspartate [cytosol] => 3-sulfinoalanine [cytosol] + aspartate [mitochondria]
   Genes: SLC25A13 or SLC25A12

337. HMR_3863
   3-sulfinoalanine [cytosol] + aspartate [mitochondria] => 3-sulfinoalanine [mitochondria] + aspartate [cytosol]
   Genes: SLC25A13 or SLC25A12

338. HMR 3864
   3-sulfinoalanine [mitochondria] + glutamate [cytosol] + H+ [inner mitochondria] => 3-sulfinoalanine [cytosol] + glutamate [mitochondria] + H+ [mitochondria]
   Genes: SLC25A13 or SLC25A12

339. HMR_3825
   aspartate [mitochondria] + glutamate [cytosol] + H+ [inner mitochondria] => aspartate [cytosol] + glutamate [mitochondria] + H+ [mitochondria]
   Genes: SLC25A13 or SLC25A12

340. HMR_5413
   H+ [extracellular] + Pi [extracellular] => H+ [cytosol] + Pi [cytosol]
   Genes: SLC20A1 or SLC20A2

341. HMR_5430
   H+ [cytosol] + Na+ [extracellular] => H+ [extracellular] + Na+ [cytosol]
   Genes: SLC9A1 or SLC9A2 or SLC9A5 or SLC9A4 or SLC9A9

342. HMR_5446
   ATP [cytosol] + H2O [cytosol] + urate [cytosol] => ADP [cytosol] + Pi [cytosol] + urate [extracellular]
   Genes: ABCC4

343. HMR_5447
   aspartate [extracellular] + H+ [extracellular] + K+ [cytosol] + 3 Na+ [extracellular] => aspartate [cytosol] + H+ [cytosol] + K+ [extracellular] + 3 Na+ [cytosol]
   Genes: SLC1A3 or SLC1A1

344. HMR_5451
   2 Na+ [extracellular] + taurine [extracellular] => 2 Na+ [cytosol] + taurine [cytosol]
   Genes: SLC6A6

345. HMR_4986
   taurine [cytosol] => taurine [peroxisome]
   Genes: SLC6A6

346. (reversible)
   taurine [peroxisome] => taurine [cytosol]
   Genes: SLC6A6

347. HMR_5452
   Na+ [cytosol] + taurine [cytosol] => Na+ [peroxisome] + taurine [peroxisome]
   Genes: SLC6A6

348. (reversible)
   Na+ [peroxisome] + taurine [peroxisome] => Na+ [cytosol] + taurine [cytosol]
   Genes: SLC6A6

349. HMR_5987
   Fe2+ [extracellular] + H+ [extracellular] => Fe2+ [cytosol] + H+ [cytosol]
   Genes: SLC11A2

350. HMR_5420
   Fe2+ [cytosol] => Fe2+ [mitochondria]
   Genes: SLC25A37 or SLC25A28

351. HMR_5996
   citrate [extracellular] + 3 Na+ [extracellular] => citrate [cytosol] + 3 Na+ [cytosol]
   Genes: SLC7A6

352. HMR_4972
   citrate [cytosol] + isocitrate [mitochondria] => citrate [mitochondria] + isocitrate [cytosol]
   Genes: SLC25A1

353. HMR 4964
   citrate [mitochondria] + H+ [mitochondria] + malate [cytosol] => citrate [cytosol] + H+ [cytosol] + malate [mitochondria]
   Genes: SLC25A1

354. HMR_6286
   AKG [mitochondria] + citrate [cytosol] + H+ [cytosol] => AKG [cytosol] + citrate [mitochondria] + H+ [mitochondria]
   Genes: SLC25A1

355. HMR_6014
   AKG [cytosol] + pyruvate [extracellular] => AKG [extracellular] + pyruvate [cytosol]
   Genes: SLC16A6 or SLC16A7 or SLC16A3 or SLC16A1

356. HMR_4933
   AKG [extracellular] + Na+ [extracellular] => AKG [cytosol] + Na+ [cytosol]
   Genes: SLC25A19

357. HMR_6022
   acetate [extracellular] + AKG [cytosol] => acetate [cytosol] + AKG [extracellular]
   Genes: SLC16A6 or SLC16A7 or SLC16A3 or SLC16A1

358. HMR_6001
   acetate [cytosol] + acetoacetate [extracellular] => acetate [extracellular] + acetoacetate [cytosol]
   Genes: SLC16A6 or SLC16A7 or SLC16A3 or SLC16A1

359. HMR_4935
   acetate [extracellular] + H+ [extracellular] => acetate [cytosol] + H+ [cytosol]
   Genes: SLC16A6 or SLC16A7 or SLC16A3 or SLC16A1

360. HMR_6015
   acetate [cytosol] + pyruvate [extracellular] => acetate [extracellular] + pyruvate [cytosol]
   Genes: SLC16A6 or SLC16A7 or SLC16A3 or SLC16A1

361. HMR_6008
   2-hydroxybutyrate [cytosol] + acetate [extracellular] => 2-hydroxybutyrate [extracellular] + acetate [cytosol]
   Genes: SLC16A6 or SLC16A7 or SLC16A3 or SLC16A1

362. HMR_6054
   (R)-3-hydroxybutanoate [cytosol] + 2-hydroxybutyrate [extracellular] => (R)-3-hydroxybutanoate [extracellular] + 2-hydroxybutyrate [cytosol]
   Genes: SLC16A6 or SLC16A7 or SLC16A3 or SLC16A1

363. HMR_5018
   (R)-3-hydroxybutanoate [extracellular] + H+ [extracellular] => (R)-3-hydroxybutanoate [cytosol] + H+ [cytosol]
   Genes: SLC16A6 or SLC16A7 or SLC16A3 or SLC16A1

364. HMR_6021
   (R)-3-hydroxybutanoate [cytosol] + pyruvate [extracellular] => (R)-3-hydroxybutanoate [extracellular] + pyruvate [cytosol]
   Genes: SLC16A6 or SLC16A7 or SLC16A3 or SLC16A1

365. (reversible)
   (R)-3-hydroxybutanoate [extracellular] + pyruvate [cytosol] => (R)-3-hydroxybutanoate [cytosol] + pyruvate [extracellular]
   Genes: SLC16A6 or SLC16A7 or SLC16A3 or SLC16A1

366. HMR_6029
   (R)-3-hydroxybutanoate [cytosol] + AKG [extracellular] => (R)-3-hydroxybutanoate [extracellular] + AKG [cytosol]
   Genes: SLC16A6 or SLC16A7 or SLC16A3 or SLC16A1

367. (reversible)
   (R)-3-hydroxybutanoate [extracellular] + AKG [cytosol] => (R)-3-hydroxybutanoate [cytosol] + AKG [extracellular]
   Genes: SLC16A6 or SLC16A7 or SLC16A3 or SLC16A1

368. HMR_6036
   (R)-3-hydroxybutanoate [cytosol] + acetate [extracellular] => (R)-3-hydroxybutanoate [extracellular] + acetate [cytosol]
   Genes: SLC16A6 or SLC16A7 or SLC16A3 or SLC16A1

369. (reversible)
   (R)-3-hydroxybutanoate [extracellular] + acetate [cytosol] => (R)-3-hydroxybutanoate [cytosol] + acetate [extracellular]
   Genes: SLC16A6 or SLC16A7 or SLC16A3 or SLC16A1

370. HMR_6041
   (R)-3-hydroxybutanoate [cytosol] + formate [extracellular] => (R)-3-hydroxybutanoate [extracellular] + formate [cytosol]
   Genes: SLC16A6 or SLC16A7 or SLC16A3 or SLC16A1

371. (reversible)
   (R)-3-hydroxybutanoate [extracellular] + formate [cytosol] => (R)-3-hydroxybutanoate [cytosol] + formate [extracellular]
   Genes: SLC16A6 or SLC16A7 or SLC16A3 or SLC16A1

372. HMR_6045
   (R)-3-hydroxybutanoate [cytosol] + propanoate [extracellular] => (R)-3-hydroxybutanoate [extracellular] + propanoate [cytosol]
   Genes: SLC16A6 or SLC16A7 or SLC16A3 or SLC16A1

373. (reversible)
   (R)-3-hydroxybutanoate [extracellular] + propanoate [cytosol] => (R)-3-hydroxybutanoate [cytosol] + propanoate [extracellular]
   Genes: SLC16A6 or SLC16A7 or SLC16A3 or SLC16A1

374. HMR_6047
   (R)-3-hydroxybutanoate [cytosol] + acetoacetate [extracellular] => (R)-3-hydroxybutanoate [extracellular] + acetoacetate [cytosol]
   Genes: SLC16A6 or SLC16A7 or SLC16A3 or SLC16A1

375. (reversible)
   (R)-3-hydroxybutanoate [extracellular] + acetoacetate [cytosol] => (R)-3-hydroxybutanoate [cytosol] + acetoacetate [extracellular]
   Genes: SLC16A6 or SLC16A7 or SLC16A3 or SLC16A1

376. HMR_6050
   (R)-3-hydroxybutanoate [cytosol] + L-lactate [extracellular] => (R)-3-hydroxybutanoate [extracellular] + L-lactate [cytosol]
   Genes: SLC16A6 or SLC16A7 or SLC16A3 or SLC16A1

377. (reversible)
   (R)-3-hydroxybutanoate [extracellular] + L-lactate [cytosol] => (R)-3-hydroxybutanoate [cytosol] + L-lactate [extracellular]
   Genes: SLC16A6 or SLC16A7 or SLC16A3 or SLC16A1

378. HMR_6052
   (R)-3-hydroxybutanoate [cytosol] + butyrate [extracellular] => (R)-3-hydroxybutanoate [extracellular] + butyrate [cytosol]
   Genes: SLC16A6 or SLC16A7 or SLC16A3 or SLC16A1

379. (reversible)
   (R)-3-hydroxybutanoate [extracellular] + butyrate [cytosol] => (R)-3-hydroxybutanoate [cytosol] + butyrate [extracellular]
   Genes: SLC16A6 or SLC16A7 or SLC16A3 or SLC16A1

380. HMR_6053
   (R)-3-hydroxybutanoate [cytosol] + retinoate [extracellular] => (R)-3-hydroxybutanoate [extracellular] + retinoate [cytosol]
   Genes: SLC16A6 or SLC16A7 or SLC16A3 or SLC16A1

381. (reversible)
   (R)-3-hydroxybutanoate [extracellular] + retinoate [cytosol] => (R)-3-hydroxybutanoate [cytosol] + retinoate [extracellular]
   Genes: SLC16A6 or SLC16A7 or SLC16A3 or SLC16A1

382. HMR_5016
   (R)-3-hydroxybutanoate [cytosol] + H+ [cytosol] => (R)-3-hydroxybutanoate [mitochondria] + H+ [mitochondria]
   Genes: SLC16A1

383. HMR_6005
   acetoacetate [cytosol] + retinoate [extracellular] => acetoacetate [extracellular] + retinoate [cytosol]
   Genes: SLC16A6 or SLC16A7 or SLC16A3 or SLC16A1

384. HMR_4976
   acetoacetate [extracellular] + H+ [extracellular] => acetoacetate [cytosol] + H+ [cytosol]
   Genes: SLC16A6 or SLC16A7 or SLC16A3 or SLC16A1

385. HMR_6000
   acetoacetate [cytosol] + pyruvate [extracellular] => acetoacetate [extracellular] + pyruvate [cytosol]
   Genes: SLC16A6 or SLC16A7 or SLC16A3 or SLC16A1

386. HMR_6004
   acetoacetate [extracellular] + L-lactate [cytosol] => acetoacetate [cytosol] + L-lactate [extracellular]
   Genes: SLC16A6 or SLC16A7 or SLC16A3 or SLC16A1

387. HMR_6002
   acetoacetate [cytosol] + formate [extracellular] => acetoacetate [extracellular] + formate [cytosol]
   Genes: SLC16A6 or SLC16A7 or SLC16A3 or SLC16A1

388. HMR_6006
   2-hydroxybutyrate [cytosol] + acetoacetate [extracellular] => 2-hydroxybutyrate [extracellular] + acetoacetate [cytosol]
   Genes: SLC16A6 or SLC16A7 or SLC16A3 or SLC16A1

389. HMR_8075
   2-hydroxybutyrate [extracellular] + H+ [extracellular] => 2-hydroxybutyrate [cytosol] + H+ [cytosol]
   Genes: SLC16A7 or SLC16A3 or SLC16A1

390. HMR_6007
   2-hydroxybutyrate [cytosol] + pyruvate [extracellular] => 2-hydroxybutyrate [extracellular] + pyruvate [cytosol]
   Genes: SLC16A6 or SLC16A7 or SLC16A3 or SLC16A1

391. (reversible)
   2-hydroxybutyrate [extracellular] + acetoacetate [cytosol] => 2-hydroxybutyrate [cytosol] + acetoacetate [extracellular]
   Genes: SLC16A6 or SLC16A7 or SLC16A3 or SLC16A1

392. HMR_6009
   2-hydroxybutyrate [cytosol] + formate [extracellular] => 2-hydroxybutyrate [extracellular] + formate [cytosol]
   Genes: SLC16A6 or SLC16A7 or SLC16A3 or SLC16A1

393. (reversible)
   2-hydroxybutyrate [extracellular] + pyruvate [cytosol] => 2-hydroxybutyrate [cytosol] + pyruvate [extracellular]
   Genes: SLC16A6 or SLC16A7 or SLC16A3 or SLC16A1

394. HMR_6010
   2-hydroxybutyrate [cytosol] + propanoate [extracellular] => 2-hydroxybutyrate [extracellular] + propanoate [cytosol]
   Genes: SLC16A6 or SLC16A7 or SLC16A3 or SLC16A1

395. (reversible)
   2-hydroxybutyrate [extracellular] + acetate [cytosol] => 2-hydroxybutyrate [cytosol] + acetate [extracellular]
   Genes: SLC16A6 or SLC16A7 or SLC16A3 or SLC16A1

396. HMR_6011
   2-hydroxybutyrate [cytosol] + L-lactate [extracellular] => 2-hydroxybutyrate [extracellular] + L-lactate [cytosol]
   Genes: SLC16A6 or SLC16A7 or SLC16A3 or SLC16A1

397. (reversible)
   2-hydroxybutyrate [extracellular] + formate [cytosol] => 2-hydroxybutyrate [cytosol] + formate [extracellular]
   Genes: SLC16A6 or SLC16A7 or SLC16A3 or SLC16A1

398. HMR_6012
   2-hydroxybutyrate [cytosol] + butyrate [extracellular] => 2-hydroxybutyrate [extracellular] + butyrate [cytosol]
   Genes: SLC16A6 or SLC16A7 or SLC16A3 or SLC16A1

399. (reversible)
   2-hydroxybutyrate [extracellular] + propanoate [cytosol] => 2-hydroxybutyrate [cytosol] + propanoate [extracellular]
   Genes: SLC16A6 or SLC16A7 or SLC16A3 or SLC16A1

400. HMR_6013
   2-hydroxybutyrate [cytosol] + retinoate [extracellular] => 2-hydroxybutyrate [extracellular] + retinoate [cytosol]
   Genes: SLC16A6 or SLC16A7 or SLC16A3 or SLC16A1

401. (reversible)
   2-hydroxybutyrate [extracellular] + L-lactate [cytosol] => 2-hydroxybutyrate [cytosol] + L-lactate [extracellular]
   Genes: SLC16A6 or SLC16A7 or SLC16A3 or SLC16A1

402. HMR_6030
   2-hydroxybutyrate [cytosol] + AKG [extracellular] => 2-hydroxybutyrate [extracellular] + AKG [cytosol]
   Genes: SLC16A6 or SLC16A7 or SLC16A3 or SLC16A1

403. (reversible)
   2-hydroxybutyrate [extracellular] + butyrate [cytosol] => 2-hydroxybutyrate [cytosol] + butyrate [extracellular]
   Genes: SLC16A6 or SLC16A7 or SLC16A3 or SLC16A1

404. (reversible)
   (R)-3-hydroxybutanoate [extracellular] + 2-hydroxybutyrate [cytosol] => (R)-3-hydroxybutanoate [cytosol] + 2-hydroxybutyrate [extracellular]
   Genes: SLC16A6 or SLC16A7 or SLC16A3 or SLC16A1

405. (reversible)
   2-hydroxybutyrate [extracellular] + retinoate [cytosol] => 2-hydroxybutyrate [cytosol] + retinoate [extracellular]
   Genes: SLC16A6 or SLC16A7 or SLC16A3 or SLC16A1

406. HMR_6020
   pyruvate [cytosol] + retinoate [extracellular] => pyruvate [extracellular] + retinoate [cytosol]
   Genes: SLC16A6 or SLC16A7 or SLC16A3 or SLC16A1

407. HMR_4928
   H+ [extracellular] + pyruvate [extracellular] => H+ [cytosol] + pyruvate [cytosol]
   Genes: SLC16A6 or SLC16A7 or SLC16A3 or SLC16A1

408. HMR_4926
   H+ [cytosol] + pyruvate [cytosol] => H+ [mitochondria] + pyruvate [mitochondria]
   Genes: MPC1 or MPC2

409. HMR_4930
   H+ [cytosol] + pyruvate [cytosol] => H+ [peroxisome] + pyruvate [peroxisome]
   Genes: SLC16A6 or SLC16A7 or SLC16A3 or SLC16A1

410. (reversible)
   H+ [peroxisome] + pyruvate [peroxisome] => H+ [cytosol] + pyruvate [cytosol]
   Genes: SLC16A6 or SLC16A7 or SLC16A3 or SLC16A1

411. (reversible)
   acetoacetate [extracellular] + pyruvate [cytosol] => acetoacetate [cytosol] + pyruvate [extracellular]
   Genes: SLC16A6 or SLC16A7 or SLC16A3 or SLC16A1

412. HMR_6003
   acetoacetate [cytosol] + propanoate [extracellular] => acetoacetate [extracellular] + propanoate [cytosol]
   Genes: SLC16A6 or SLC16A7 or SLC16A3 or SLC16A1

413. HMR_6025
   acetoacetate [extracellular] + AKG [cytosol] => acetoacetate [cytosol] + AKG [extracellular]
   Genes: SLC16A6 or SLC16A7 or SLC16A3 or SLC16A1

414. HMR_6046
   acetoacetate [cytosol] + butyrate [extracellular] => acetoacetate [extracellular] + butyrate [cytosol]
   Genes: SLC16A6 or SLC16A7 or SLC16A3 or SLC16A1

415. (reversible)
   acetoacetate [extracellular] + formate [cytosol] => acetoacetate [cytosol] + formate [extracellular]
   Genes: SLC16A6 or SLC16A7 or SLC16A3 or SLC16A1

416. HMR_4977
   acetoacetate [cytosol] + H+ [cytosol] => acetoacetate [mitochondria] + H+ [mitochondria]
   Genes: SLC16A1

417. (reversible)
   acetate [extracellular] + acetoacetate [cytosol] => acetate [cytosol] + acetoacetate [extracellular]
   Genes: SLC16A6 or SLC16A7 or SLC16A3 or SLC16A1

418. HMR_6031
   acetate [cytosol] + formate [extracellular] => acetate [extracellular] + formate [cytosol]
   Genes: SLC16A6 or SLC16A7 or SLC16A3 or SLC16A1

419. HMR_6033
   acetate [extracellular] + L-lactate [cytosol] => acetate [cytosol] + L-lactate [extracellular]
   Genes: SLC16A6 or SLC16A7 or SLC16A3 or SLC16A1

420. HMR_6032
   acetate [cytosol] + propanoate [extracellular] => acetate [extracellular] + propanoate [cytosol]
   Genes: SLC16A6 or SLC16A7 or SLC16A3 or SLC16A1

421. (reversible)
   acetate [extracellular] + pyruvate [cytosol] => acetate [cytosol] + pyruvate [extracellular]
   Genes: SLC16A6 or SLC16A7 or SLC16A3 or SLC16A1

422. HMR_6034
   acetate [cytosol] + butyrate [extracellular] => acetate [extracellular] + butyrate [cytosol]
   Genes: SLC16A6 or SLC16A7 or SLC16A3 or SLC16A1

423. (reversible)
   acetate [extracellular] + formate [cytosol] => acetate [cytosol] + formate [extracellular]
   Genes: SLC16A6 or SLC16A7 or SLC16A3 or SLC16A1

424. HMR_6035
   acetate [cytosol] + retinoate [extracellular] => acetate [extracellular] + retinoate [cytosol]
   Genes: SLC16A6 or SLC16A7 or SLC16A3 or SLC16A1

425. (reversible)
   acetate [extracellular] + propanoate [cytosol] => acetate [cytosol] + propanoate [extracellular]
   Genes: SLC16A6 or SLC16A7 or SLC16A3 or SLC16A1

426. HMR_5292
   acetate [cytosol] => acetate [mitochondria]
   Genes: SLC16A13

427. (reversible)
   acetate [mitochondria] => acetate [cytosol]
   Genes: SLC16A13

428. HMR_8496
   acetate [cytosol] => acetate [Golgi apparatus]
   Genes: SLC16A13

429. (reversible)
   acetate [Golgi apparatus] => acetate [cytosol]
   Genes: SLC16A13

430. (reversible)
   acetate [cytosol] + AKG [extracellular] => acetate [extracellular] + AKG [cytosol]
   Genes: SLC16A6 or SLC16A7 or SLC16A3 or SLC16A1

431. (reversible)
   acetate [extracellular] + butyrate [cytosol] => acetate [cytosol] + butyrate [extracellular]
   Genes: SLC16A6 or SLC16A7 or SLC16A3 or SLC16A1

432. (reversible)
   acetate [cytosol] + L-lactate [extracellular] => acetate [extracellular] + L-lactate [cytosol]
   Genes: SLC16A6 or SLC16A7 or SLC16A3 or SLC16A1

433. (reversible)
   acetate [extracellular] + retinoate [cytosol] => acetate [cytosol] + retinoate [extracellular]
   Genes: SLC16A6 or SLC16A7 or SLC16A3 or SLC16A1

434. HMR_6028
   AKG [cytosol] + retinoate [extracellular] => AKG [extracellular] + retinoate [cytosol]
   Genes: SLC16A6 or SLC16A7 or SLC16A3 or SLC16A1

435. (reversible)
   AKG [extracellular] + pyruvate [cytosol] => AKG [cytosol] + pyruvate [extracellular]
   Genes: SLC16A6 or SLC16A7 or SLC16A3 or SLC16A1

436. HMR_6023
   AKG [cytosol] + formate [extracellular] => AKG [extracellular] + formate [cytosol]
   Genes: SLC16A6 or SLC16A7 or SLC16A3 or SLC16A1

437. (reversible)
   AKG [extracellular] + formate [cytosol] => AKG [cytosol] + formate [extracellular]
   Genes: SLC16A6 or SLC16A7 or SLC16A3 or SLC16A1

438. HMR_6024
   AKG [cytosol] + propanoate [extracellular] => AKG [extracellular] + propanoate [cytosol]
   Genes: SLC16A6 or SLC16A7 or SLC16A3 or SLC16A1

439. (reversible)
   AKG [extracellular] + propanoate [cytosol] => AKG [cytosol] + propanoate [extracellular]
   Genes: SLC16A6 or SLC16A7 or SLC16A3 or SLC16A1

440. HMR_6026
   AKG [cytosol] + L-lactate [extracellular] => AKG [extracellular] + L-lactate [cytosol]
   Genes: SLC16A6 or SLC16A7 or SLC16A3 or SLC16A1

441. (reversible)
   acetoacetate [cytosol] + AKG [extracellular] => acetoacetate [extracellular] + AKG [cytosol]
   Genes: SLC16A6 or SLC16A7 or SLC16A3 or SLC16A1

442. (reversible)
   acetoacetate [extracellular] + propanoate [cytosol] => acetoacetate [cytosol] + propanoate [extracellular]
   Genes: SLC16A6 or SLC16A7 or SLC16A3 or SLC16A1

443. (reversible)
   acetoacetate [cytosol] + L-lactate [extracellular] => acetoacetate [extracellular] + L-lactate [cytosol]
   Genes: SLC16A6 or SLC16A7 or SLC16A3 or SLC16A1

444. (reversible)
   acetoacetate [extracellular] + retinoate [cytosol] => acetoacetate [cytosol] + retinoate [extracellular]
   Genes: SLC16A6 or SLC16A7 or SLC16A3 or SLC16A1

445. HMR_6040
   formate [cytosol] + retinoate [extracellular] => formate [extracellular] + retinoate [cytosol]
   Genes: SLC16A6 or SLC16A7 or SLC16A3 or SLC16A1

446. HMR_6038
   formate [extracellular] + L-lactate [cytosol] => formate [cytosol] + L-lactate [extracellular]
   Genes: SLC16A6 or SLC16A7 or SLC16A3 or SLC16A1

447. HMR_6016
   formate [cytosol] + pyruvate [extracellular] => formate [extracellular] + pyruvate [cytosol]
   Genes: SLC16A6 or SLC16A7 or SLC16A3 or SLC16A1

448. HMR_6039
   butyrate [cytosol] + formate [extracellular] => butyrate [extracellular] + formate [cytosol]
   Genes: SLC16A6 or SLC16A7 or SLC16A3 or SLC16A1

449. HMR_6027
   AKG [cytosol] + butyrate [extracellular] => AKG [extracellular] + butyrate [cytosol]
   Genes: SLC16A6 or SLC16A7 or SLC16A3 or SLC16A1

450. (reversible)
   AKG [extracellular] + L-lactate [cytosol] => AKG [cytosol] + L-lactate [extracellular]
   Genes: SLC16A6 or SLC16A7 or SLC16A3 or SLC16A1

451. HMR_4851
   AKG [cytosol] + succinate [mitochondria] => AKG [mitochondria] + succinate [cytosol]
   Genes: SLC25A10

452. HMR_6289
   AKG [mitochondria] + H+ [cytosol] + isocitrate [cytosol] => AKG [cytosol] + H+ [mitochondria] + isocitrate [mitochondria]
   Genes: SLC25A1

453. HMR_4852
   AKG [cytosol] + malate [mitochondria] => AKG [mitochondria] + malate [cytosol]
   Genes: SLC25A11

454. HMR_6293
   AKG [mitochondria] + cis-aconitate [cytosol] + H+ [cytosol] => AKG [cytosol] + cis-aconitate [mitochondria] + H+ [mitochondria]
   Genes: SLC25A1

455. HMR_6330
   AKG [cytosol] + Pi [mitochondria] => AKG [mitochondria] + Pi [cytosol]
   Genes: SLC25A10

456. (reversible)
   AKG [mitochondria] + succinate [cytosol] => AKG [cytosol] + succinate [mitochondria]
   Genes: SLC25A10

457. HMR_6391
   AKG [cytosol] + GSH [mitochondria] => AKG [mitochondria] + GSH [cytosol]
   Genes: SLC25A11

458. (reversible)
   AKG [mitochondria] + malate [cytosol] => AKG [cytosol] + malate [mitochondria]
   Genes: SLC25A11

459. HMR_0713
   AKG [cytosol] + isocitrate [peroxisome] => AKG [peroxisome] + isocitrate [cytosol]
   Genes: HIF1A

460. HMR_6290
   H+ [cytosol] + isocitrate [cytosol] + succinate [mitochondria] => H+ [mitochondria] + isocitrate [mitochondria] + succinate [cytosol]
   Genes: SLC25A1

461. HMR_6277
   cis-aconitate [cytosol] + isocitrate [mitochondria] => cis-aconitate [mitochondria] + isocitrate [cytosol]
   Genes: SLC25A1

462. HMR_6298
   cis-aconitate [mitochondria] + PEP [cytosol] => cis-aconitate [cytosol] + PEP [mitochondria]
   Genes: SLC25A1

463. HMR_6276
   cis-aconitate [cytosol] + citrate [mitochondria] => cis-aconitate [mitochondria] + citrate [cytosol]
   Genes: SLC25A1

464. Mitochondrial Carrier (Mc) Tcdb:2.A.29.7.2
   AKG [cytosol] + cis-aconitate [mitochondria] => AKG [mitochondria] + cis-aconitate [cytosol]
   Genes: SLC25A1

465. (reversible)
   AKG [mitochondria] + Pi [cytosol] => AKG [cytosol] + Pi [mitochondria]
   Genes: SLC25A10

466. Mitochondrial Carrier (Mc) Tcdb:2.A.29.7.2
   AKG [cytosol] + isocitrate [mitochondria] => AKG [mitochondria] + isocitrate [cytosol]
   Genes: SLC25A1

467. (reversible)
   AKG [mitochondria] + GSH [cytosol] => AKG [cytosol] + GSH [mitochondria]
   Genes: SLC25A11

468. Mitochondrial Carrier (Mc) Tcdb:2.A.29.7.2
   AKG [cytosol] + citrate [mitochondria] => AKG [mitochondria] + citrate [cytosol]
   Genes: SLC25A1

469. Mitochondrial Carrier (Mc) Tcdb:2.A.29.7.2 (reversible)
   AKG [mitochondria] + isocitrate [cytosol] => AKG [cytosol] + isocitrate [mitochondria]
   Genes: SLC25A1

470. Transport by Oat1/Oat3 into Extracellular Space
   AKG [cytosol] + 5-hydroxytryptophol [extracellular] => 5-hydroxytryptophol [cytosol] + AKG [extracellular]
   Genes: SLC22A8

471. Transport by Oat1/Oat3 into Extracellular Space (reversible)
   5-hydroxytryptophol [cytosol] + AKG [extracellular] => AKG [cytosol] + 5-hydroxytryptophol [extracellular]
   Genes: SLC22A8

472. (reversible)
   2-hydroxybutyrate [extracellular] + AKG [cytosol] => 2-hydroxybutyrate [cytosol] + AKG [extracellular]
   Genes: SLC16A6 or SLC16A7 or SLC16A3 or SLC16A1

473. (reversible)
   AKG [extracellular] + butyrate [cytosol] => AKG [cytosol] + butyrate [extracellular]
   Genes: SLC16A6 or SLC16A7 or SLC16A3 or SLC16A1

474. HMR_6048
   butyrate [extracellular] + L-lactate [cytosol] => butyrate [cytosol] + L-lactate [extracellular]
   Genes: SLC16A6 or SLC16A7 or SLC16A3 or SLC16A1

475. HMR_6019
   butyrate [cytosol] + pyruvate [extracellular] => butyrate [extracellular] + pyruvate [cytosol]
   Genes: SLC16A6 or SLC16A7 or SLC16A3 or SLC16A1

476. Butyrate Transport via Proton Symport, Reversible
   butyrate [extracellular] + H+ [extracellular] => butyrate [cytosol] + H+ [cytosol]
   Genes: SLC16A1

477. HMR_6043
   butyrate [cytosol] + propanoate [extracellular] => butyrate [extracellular] + propanoate [cytosol]
   Genes: SLC16A6 or SLC16A7 or SLC16A3 or SLC16A1

478. (reversible)
   butyrate [extracellular] + pyruvate [cytosol] => butyrate [cytosol] + pyruvate [extracellular]
   Genes: SLC16A6 or SLC16A7 or SLC16A3 or SLC16A1

479. HMR_6051
   butyrate [cytosol] + retinoate [extracellular] => butyrate [extracellular] + retinoate [cytosol]
   Genes: SLC16A6 or SLC16A7 or SLC16A3 or SLC16A1

480. (reversible)
   butyrate [extracellular] + formate [cytosol] => butyrate [cytosol] + formate [extracellular]
   Genes: SLC16A6 or SLC16A7 or SLC16A3 or SLC16A1

481. Butyrate Mitochondrial Transport via Proton Symport, Reversible
   butyrate [cytosol] + H+ [cytosol] => H+ [mitochondria] + butyrate [mitochondria]
   Genes: SLC16A1

482. Butyrate Mitochondrial Transport via Proton Symport, Reversible (reversible)
   H+ [mitochondria] + butyrate [mitochondria] => butyrate [cytosol] + H+ [cytosol]
   Genes: SLC16A1

483. (reversible)
   acetoacetate [extracellular] + butyrate [cytosol] => acetoacetate [cytosol] + butyrate [extracellular]
   Genes: SLC16A6 or SLC16A7 or SLC16A3 or SLC16A1

484. (reversible)
   butyrate [extracellular] + propanoate [cytosol] => butyrate [cytosol] + propanoate [extracellular]
   Genes: SLC16A6 or SLC16A7 or SLC16A3 or SLC16A1

485. (reversible)
   butyrate [cytosol] + L-lactate [extracellular] => butyrate [extracellular] + L-lactate [cytosol]
   Genes: SLC16A6 or SLC16A7 or SLC16A3 or SLC16A1

486. (reversible)
   butyrate [extracellular] + retinoate [cytosol] => butyrate [cytosol] + retinoate [extracellular]
   Genes: SLC16A6 or SLC16A7 or SLC16A3 or SLC16A1

487. Butyrate Transport via Proton Symport, Reversible (reversible)
   butyrate [cytosol] + H+ [cytosol] => butyrate [extracellular] + H+ [extracellular]
   Genes: SLC16A1

488. (arm)
   butyrate => pmet_HMR_0155  (extracellular)
   Genes: SLC27A1 or SLC27A3 or FABP5 or SLC27A4

489. (No1)
   6.342e-06 prot_Q6PCB7 [extracellular] + pmet_HMR_0155 [extracellular] => butyrate [cytosol]
   Genes: SLC27A1

490. (reversible) (arm)
   butyrate => pmet_HMR_0155_REV  (cytosol)
   Genes: SLC27A1 or SLC27A3 or FABP5 or SLC27A4

491. (reversible) (No1)
   6.342e-06 prot_Q6PCB7 [extracellular] + pmet_HMR_0155_REV [cytosol] => butyrate [extracellular]
   Genes: SLC27A1

492. (reversible) (No2)
   6.342e-06 prot_Q5K4L6 [extracellular] + pmet_HMR_0155_REV [cytosol] => butyrate [extracellular]
   Genes: SLC27A3

493. (reversible) (No3)
   6.342e-06 prot_Q01469 [extracellular] + pmet_HMR_0155_REV [cytosol] => butyrate [extracellular]
   Genes: FABP5

494. (reversible) (No4)
   6.342e-06 prot_Q6P1M0 [extracellular] + pmet_HMR_0155_REV [cytosol] => butyrate [extracellular]
   Genes: SLC27A4

495. (No2)
   6.342e-06 prot_Q5K4L6 [extracellular] + pmet_HMR_0155 [extracellular] => butyrate [cytosol]
   Genes: SLC27A3

496. (No3)
   pmet_HMR_0155 [extracellular] + 6.342e-06 prot_Q01469 [extracellular] => butyrate [cytosol]
   Genes: FABP5

497. (No4)
   6.342e-06 prot_Q6P1M0 [extracellular] + pmet_HMR_0155 [extracellular] => butyrate [cytosol]
   Genes: SLC27A4

498. HMR_6044
   propanoate [cytosol] + retinoate [extracellular] => propanoate [extracellular] + retinoate [cytosol]
   Genes: SLC16A6 or SLC16A7 or SLC16A3 or SLC16A1

499. HMR_6037
   formate [cytosol] + propanoate [extracellular] => formate [extracellular] + propanoate [cytosol]
   Genes: SLC16A6 or SLC16A7 or SLC16A3 or SLC16A1

Subsystem: Transport reactions